AGORA2 Yersinia kristensenii ATCC 33638: Fatty acid synthesis
Organism: Yersinia kristensenii ATCC 33638
129 reactions and 14 genes.

1. enoyl-[acyl-carrier-protein] reductase (NADPH) (n-C10:0), EC 1.3.1.10
   proton + Nicotinamide adenine dinucleotide phosphate - reduced + trans-Dec-2-enoyl-[acyl-carrier protein] → Decanoyl-ACP (n-C10:0ACP) + Nicotinamide adenine dinucleotide phosphate  (cytosol)
   Genes: g.2094.peg.977

2. 3-oxoacyl-[acyl-carrier-protein] synthase (n-C12:0), EC 2.3.1.41
   Decanoyl-ACP (n-C10:0ACP) + proton + Malonyl-[acyl-carrier protein] → 3-Oxododecanoyl-[acyl-carrier protein] + acyl carrier protein + Carbon dioxide  (cytosol)
   Genes: ((g.2094.peg.565) and (g.2094.peg.4206 or g.2094.peg.1171 or g.2094.peg.238)) or ((g.2094.peg.2164))

3. 3-oxoacyl-[acyl-carrier-protein] reductase (n-C12:0), EC 1.1.1.100
   3-Oxododecanoyl-[acyl-carrier protein] + proton + Nicotinamide adenine dinucleotide phosphate - reduced ⇌ (R)-3-Hydroxydodecanoyl-[acyl-carrier protein] + Nicotinamide adenine dinucleotide phosphate  (cytosol)
   Genes: g.2094.peg.314 or g.2094.peg.1732 or g.2094.peg.4043

4. Fatty-acyl-ACP synthase (n-C14:0ACP), reversed
   acyl carrier protein + Carbon dioxide + Water + Myristoyl-ACP (n-C14:0ACP) + 2 Nicotinamide adenine dinucleotide phosphate → Dodecanoyl-ACP (n-C12:0ACP) + 3 proton + Malonyl-[acyl-carrier protein] + 2 Nicotinamide adenine dinucleotide phosphate - reduced  (cytosol)

5. 3-oxoacyl-[acyl-carrier-protein] synthase (n-C14:0), EC 2.3.1.41
   Dodecanoyl-ACP (n-C12:0ACP) + proton + Malonyl-[acyl-carrier protein] → 3-Oxotetradecanoyl-[acyl-carrier protein] + acyl carrier protein + Carbon dioxide  (cytosol)
   Genes: ((g.2094.peg.1171 or g.2094.peg.4206 or g.2094.peg.238) and (g.2094.peg.565)) or ((g.2094.peg.2164))

6. 3-oxoacyl-[acyl-carrier-protein] reductase (n-C14:0), EC 1.1.1.100
   3-Oxotetradecanoyl-[acyl-carrier protein] + proton + Nicotinamide adenine dinucleotide phosphate - reduced ⇌ (R)-3-Hydroxytetradecanoyl-[acyl-carrier protein] + Nicotinamide adenine dinucleotide phosphate  (cytosol)
   Genes: g.2094.peg.314 or g.2094.peg.1732 or g.2094.peg.4043

7. 3-oxoacyl-[acyl-carrier-protein] synthase (n-C10:0), EC 2.3.1.41
   proton + Malonyl-[acyl-carrier protein] + Octanoyl-ACP (n-C8:0ACP) → 3-Oxodecanoyl-[acyl-carrier protein] + acyl carrier protein + Carbon dioxide  (cytosol)
   Genes: ((g.2094.peg.565) and (g.2094.peg.4206 or g.2094.peg.1171 or g.2094.peg.238)) or ((g.2094.peg.2164))

8. 3-oxoacyl-[acyl-carrier-protein] reductase (n-C10:0), EC 1.1.1.100
   3-Oxodecanoyl-[acyl-carrier protein] + proton + Nicotinamide adenine dinucleotide phosphate - reduced ⇌ (R)-3-Hydroxydecanoyl-[acyl-carrier protein] + Nicotinamide adenine dinucleotide phosphate  (cytosol)
   Genes: g.2094.peg.314 or g.2094.peg.4043 or g.2094.peg.1732

9. 10-methyl-undecanoyl-ACPmalonyl-[acyl-carrier-protein] C-acyltransferase (decarboxylating), EC 2.3.1.41
   10-methyl-undecanoyl-ACP + proton + Malonyl-[acyl-carrier protein] → 12-methyl-3-oxo-tridecanoyl-ACP + acyl carrier protein + Carbon dioxide  (cytosol)
   Genes: (g.2094.peg.238 or g.2094.peg.4206 or g.2094.peg.1171) and (g.2094.peg.565)

10. 12-methyl-3-oxo-tridecanoyl-ACPNADP+ oxidoreductase, EC 1.1.1.100
   12-methyl-3-oxo-tridecanoyl-ACP + proton + Nicotinamide adenine dinucleotide phosphate - reduced ⇌ 12-methyl-3-hydroxy-tridecanoyl-ACP + Nicotinamide adenine dinucleotide phosphate  (cytosol)
   Genes: g.2094.peg.4043 or g.2094.peg.1732 or g.2094.peg.314

11. 10-methyl-dodecanoyl-ACPmalonyl-[acyl-carrier-protein] C-acyltransferase (decarboxylating), EC 2.3.1.41
   10-methyl-dodecanoyl-ACP + proton + Malonyl-[acyl-carrier protein] → 12-methyl-3-oxo-tetra-decanoyl-ACP + acyl carrier protein + Carbon dioxide  (cytosol)
   Genes: (g.2094.peg.238 or g.2094.peg.4206 or g.2094.peg.1171) and (g.2094.peg.565)

12. 12-methyl-3-oxo-tetra-decanoyl-ACPNADP+ oxidoreductase, EC 1.1.1.100
   12-methyl-3-oxo-tetra-decanoyl-ACP + proton + Nicotinamide adenine dinucleotide phosphate - reduced ⇌ 12-methyl-3-hydroxy-tetra-decanoyl-ACP + Nicotinamide adenine dinucleotide phosphate  (cytosol)
   Genes: g.2094.peg.314 or g.2094.peg.4043 or g.2094.peg.1732

13. 12-methyl-3-hydroxy-tetra-decanoyl-ACP hydro-lyase, EC 4.2.1.59
   12-methyl-3-hydroxy-tetra-decanoyl-ACP → 12-methyl-trans-tetra-dec-2-enoyl-ACP + Water  (cytosol)

14. 12mtmrs2eACP[c][e]:nad[c]P+ oxidoreductase (A-specific), EC 1.3.1.10
   12-methyl-trans-tetra-dec-2-enoyl-ACP + proton + Nicotinamide adenine dinucleotide phosphate - reduced → 12-methyl-tetra-decanoyl-ACP + Nicotinamide adenine dinucleotide phosphate  (cytosol)
   Genes: g.2094.peg.977

15. 12-methyl-tetra-decanoyl-ACPmalonyl-[acyl-carrier-protein] C-acyltransferase (decarboxylating), EC 2.3.1.41
   12-methyl-tetra-decanoyl-ACP + proton + Malonyl-[acyl-carrier protein] → 14-methyl-3-oxo-hexa-decanoyl-ACP + acyl carrier protein + Carbon dioxide  (cytosol)
   Genes: (g.2094.peg.1171 or g.2094.peg.4206 or g.2094.peg.238) and (g.2094.peg.565)

16. 14-methyl-3-oxo-hexa-decanoyl-ACPNADP+ oxidoreductase, EC 1.1.1.100
   14-methyl-3-oxo-hexa-decanoyl-ACP + proton + Nicotinamide adenine dinucleotide phosphate - reduced ⇌ 14-methyl-3-hydroxy-hexa-decanoyl-ACP + Nicotinamide adenine dinucleotide phosphate  (cytosol)
   Genes: g.2094.peg.314 or g.2094.peg.1732 or g.2094.peg.4043

17. 14-methyl-3-hydroxy-hexa-decanoyl-ACP hydro-lyase, EC 4.2.1.59
   14-methyl-3-hydroxy-hexa-decanoyl-ACP → 14-methyl-trans-hexa-dec-2-enoyl-ACP + Water  (cytosol)

18. 14mtpalm2eACP[c][e]:nad[c]P+ oxidoreductase (A-specific), EC 1.3.1.10
   14-methyl-trans-hexa-dec-2-enoyl-ACP + proton + Nicotinamide adenine dinucleotide phosphate - reduced → 14-methyl-hexa-decanoyl-ACP + Nicotinamide adenine dinucleotide phosphate  (cytosol)
   Genes: g.2094.peg.977

19. 11-methyl-dodecanoyl-ACPmalonyl-[acyl-carrier-protein] C-acyltransferase (decarboxylating), EC 2.3.1.41
   11-methyl-dodecanoyl-ACP + proton + Malonyl-[acyl-carrier protein] → 13-methyl-3-oxo-tetra-decanoyl-ACP + acyl carrier protein + Carbon dioxide  (cytosol)
   Genes: (g.2094.peg.565) and (g.2094.peg.1171 or g.2094.peg.4206 or g.2094.peg.238)

20. 13-methyl-3-oxo-tetra-decanoyl-ACPNADP+ oxidoreductase, EC 1.1.1.100
   13-methyl-3-oxo-tetra-decanoyl-ACP + proton + Nicotinamide adenine dinucleotide phosphate - reduced ⇌ 13-methyl-3-hydroxy-tetra-decanoyl-ACP + Nicotinamide adenine dinucleotide phosphate  (cytosol)
   Genes: g.2094.peg.314 or g.2094.peg.1732 or g.2094.peg.4043

21. 13-methyl-3-hydroxy-tetra-decanoyl-ACP hydro-lyase, EC 4.2.1.59
   13-methyl-3-hydroxy-tetra-decanoyl-ACP → 13-methyl-trans-tetra-dec-2-enoyl-ACP + Water  (cytosol)

22. 13mtmrs2eACP[c][e]:nad[c]P+ oxidoreductase (A-specific), EC 1.3.1.10
   13-methyl-trans-tetra-dec-2-enoyl-ACP + proton + Nicotinamide adenine dinucleotide phosphate - reduced → 13-methyl-tetra-decanoyl-ACP + Nicotinamide adenine dinucleotide phosphate  (cytosol)
   Genes: g.2094.peg.977

23. 13-methyl-tetra-decanoyl-ACPmalonyl-[acyl-carrier-protein] C-acyltransferase (decarboxylating), EC 2.3.1.41
   13-methyl-tetra-decanoyl-ACP + proton + Malonyl-[acyl-carrier protein] → 15-methyl-3-oxo-hexa-decanoyl-ACP + acyl carrier protein + Carbon dioxide  (cytosol)
   Genes: (g.2094.peg.565) and (g.2094.peg.1171 or g.2094.peg.4206 or g.2094.peg.238)

24. 15-methyl-3-oxo-hexa-decanoyl-ACPNADP+ oxidoreductase, EC 1.1.1.100
   15-methyl-3-oxo-hexa-decanoyl-ACP + proton + Nicotinamide adenine dinucleotide phosphate - reduced ⇌ 15-methyl-3-hydroxy-hexa-decanoyl-ACP + Nicotinamide adenine dinucleotide phosphate  (cytosol)
   Genes: g.2094.peg.4043 or g.2094.peg.1732 or g.2094.peg.314

25. 15-methyl-3-hydroxy-hexa-decanoyl-ACP hydro-lyase, EC 4.2.1.59
   15-methyl-3-hydroxy-hexa-decanoyl-ACP → 15-methyl-trans-hexa-dec-2-enoyl-ACP + Water  (cytosol)

26. 15mtpalm2eACP[c][e]:nad[c]P+ oxidoreductase (A-specific), EC 1.3.1.10
   15-methyl-trans-hexa-dec-2-enoyl-ACP + proton + Nicotinamide adenine dinucleotide phosphate - reduced → 15-methyl-hexa-decanoyl-ACP + Nicotinamide adenine dinucleotide phosphate  (cytosol)
   Genes: g.2094.peg.977

27. 3-oxoacyl-[acyl-carrier-protein] synthase (n-C12:1), EC 2.3.1.41
   cis-dec-3-enoyl-[acyl-carrier protein] (n-C10:1) + proton + Malonyl-[acyl-carrier protein] → 3-oxo-cis-dodec-5-enoyl-[acyl-carrier protein] + acyl carrier protein + Carbon dioxide  (cytosol)

28. 12-methyl-tridecanoyl-ACPmalonyl-[acyl-carrier-protein] C-acyltransferase (decarboxylating), EC 2.3.1.41
   12-methyl-tridecanoyl-ACP + proton + Malonyl-[acyl-carrier protein] → 14-methyl-3-oxo-pentadecanoyl-ACP + acyl carrier protein + Carbon dioxide  (cytosol)
   Genes: (g.2094.peg.1171 or g.2094.peg.4206 or g.2094.peg.238) and (g.2094.peg.565)

29. 14-methyl-3-oxo-pentadecanoyl-ACPNADP+ oxidoreductase, EC 1.1.1.100
   14-methyl-3-oxo-pentadecanoyl-ACP + proton + Nicotinamide adenine dinucleotide phosphate - reduced ⇌ 14-methyl-3-hydroxy-pentadecanoyl-ACP + Nicotinamide adenine dinucleotide phosphate  (cytosol)
   Genes: g.2094.peg.314 or g.2094.peg.4043 or g.2094.peg.1732

30. 3-oxoacyl-[acyl-carrier-protein] synthase (n-C14:1), EC 2.3.1.41
   cis-dodec-5-enoyl-[acyl-carrier protein] (n-C12:1) + proton + Malonyl-[acyl-carrier protein] → 3-oxo-cis-myristol-7-eoyl-[acyl-carrier protein] + acyl carrier protein + Carbon dioxide  (cytosol)

31. 3-oxoacyl-[acyl-carrier-protein] synthase (n-C16:0), EC 2.3.1.41
   proton + Malonyl-[acyl-carrier protein] + Myristoyl-ACP (n-C14:0ACP) → 3-Oxohexadecanoyl-[acyl-carrier protein] + acyl carrier protein + Carbon dioxide  (cytosol)
   Genes: ((g.2094.peg.565) and (g.2094.peg.4206 or g.2094.peg.1171 or g.2094.peg.238)) or ((g.2094.peg.2164))

32. 3-oxoacyl-[acyl-carrier-protein] reductase (n-C16:0), EC 1.1.1.100
   3-Oxohexadecanoyl-[acyl-carrier protein] + proton + Nicotinamide adenine dinucleotide phosphate - reduced ⇌ R-3-hydroxypalmitoyl-[acyl-carrier protein] + Nicotinamide adenine dinucleotide phosphate  (cytosol)
   Genes: g.2094.peg.4043 or g.2094.peg.1732 or g.2094.peg.314

33. 3-oxoacyl-[acyl-carrier-protein] synthase (n-C16:1), EC 2.3.1.41
   proton + Malonyl-[acyl-carrier protein] + cis-tetradec-7-enoyl-[acyl-carrier protein] (n-C14:1) → 3-oxo-cis-palm-9-eoyl-[acyl-carrier protein] + acyl carrier protein + Carbon dioxide  (cytosol)

34. 3-oxoacyl-[acyl-carrier-protein] synthase (n-C18:0), EC 2.3.1.41
   proton + Malonyl-[acyl-carrier protein] + Palmitoyl-ACP (n-C16:0ACP) → 3-Oxooctadecanoyl-[acyl-carrier protein] + acyl carrier protein + Carbon dioxide  (cytosol)
   Genes: (g.2094.peg.238 or g.2094.peg.1171 or g.2094.peg.4206) and (g.2094.peg.565)

35. 3-oxoacyl-[acyl-carrier-protein] reductase (n-C18:0), EC 1.1.1.100
   3-Oxooctadecanoyl-[acyl-carrier protein] + proton + Nicotinamide adenine dinucleotide phosphate - reduced ⇌ (R)-3-Hydroxyoctadecanoyl-[acyl-carrier protein] + Nicotinamide adenine dinucleotide phosphate  (cytosol)
   Genes: g.2094.peg.4043 or g.2094.peg.1732 or g.2094.peg.314

36. 3-oxoacyl-[acyl-carrier-protein] synthase (n-C18:1), EC 2.3.1.41
   proton + cis-hexadec-9-enoyl-[acyl-carrier protein] (n-C16:1) + Malonyl-[acyl-carrier protein] → 3-oxo-cis-vacc-11-enoyl-[acyl-carrier protein] + acyl carrier protein + Carbon dioxide  (cytosol)

37. 2-methylpropionyl-ACPmalonyl-[acyl-carrier-protein] C-acyltransferase (decarboxylating), EC 2.3.1.41
   2-methylpropionyl-ACP,isobutyryl-ACP + proton + Malonyl-[acyl-carrier protein] → 4-methyl-3-oxo-pentanoyl-ACP + acyl carrier protein + Carbon dioxide  (cytosol)
   Genes: (g.2094.peg.238 or g.2094.peg.4206 or g.2094.peg.1171) and (g.2094.peg.565)

38. 4-methyl-3-oxo-pentanoyl-ACPNADP+ oxidoreductase, EC 1.1.1.100
   4-methyl-3-oxo-pentanoyl-ACP + proton + Nicotinamide adenine dinucleotide phosphate - reduced ⇌ 4-methyl-3-hydroxy-pentanoyl-ACP + Nicotinamide adenine dinucleotide phosphate  (cytosol)
   Genes: g.2094.peg.4043 or g.2094.peg.1732 or g.2094.peg.314

39. 3-methylbutanoyl-ACPmalonyl-[acyl-carrier-protein] C-acyltransferase (decarboxylating), EC 2.3.1.41
   3-methylbutanoyl-ACP,isovaleryl-ACP + proton + Malonyl-[acyl-carrier protein] → 5-methyl-3-oxo-hexanoyl-ACP + acyl carrier protein + Carbon dioxide  (cytosol)
   Genes: (g.2094.peg.1171 or g.2094.peg.4206 or g.2094.peg.238) and (g.2094.peg.565)

40. 5-methyl-3-oxo-hexanoyl-ACPNADP+ oxidoreductase, EC 1.1.1.100
   5-methyl-3-oxo-hexanoyl-ACP + proton + Nicotinamide adenine dinucleotide phosphate - reduced ⇌ 5-methyl-3-hydroxy-hexanoyl-ACP + Nicotinamide adenine dinucleotide phosphate  (cytosol)
   Genes: g.2094.peg.1732 or g.2094.peg.4043 or g.2094.peg.314

41. 5-methyl-3-hydroxy-hexanoyl-ACP hydro-lyase, EC 4.2.1.59
   5-methyl-3-hydroxy-hexanoyl-ACP → 5-methyl-trans-hex-2-enoyl-ACP + Water  (cytosol)

42. 5mthex2eACP[c][e]:nad[c]P+ oxidoreductase (A-specific), EC 1.3.1.10
   5-methyl-trans-hex-2-enoyl-ACP + proton + Nicotinamide adenine dinucleotide phosphate - reduced → 5-methyl-hexanoyl-ACP + Nicotinamide adenine dinucleotide phosphate  (cytosol)
   Genes: g.2094.peg.977

43. 5-methyl-hexanoyl-ACPmalonyl-[acyl-carrier-protein] C-acyltransferase (decarboxylating), EC 2.3.1.41
   5-methyl-hexanoyl-ACP + proton + Malonyl-[acyl-carrier protein] → 7-methyl-3-oxo-octanoyl-ACP + acyl carrier protein + Carbon dioxide  (cytosol)
   Genes: (g.2094.peg.238 or g.2094.peg.4206 or g.2094.peg.1171) and (g.2094.peg.565)

44. 7-methyl-3-oxo-octanoyl-ACPNADP+ oxidoreductase, EC 1.1.1.100
   7-methyl-3-oxo-octanoyl-ACP + proton + Nicotinamide adenine dinucleotide phosphate - reduced ⇌ 7-methyl-3-hydroxy-octanoyl-ACP + Nicotinamide adenine dinucleotide phosphate  (cytosol)
   Genes: g.2094.peg.1732 or g.2094.peg.4043 or g.2094.peg.314

45. 7-methyl-3-hydroxy-octanoyl-ACP hydro-lyase, EC 4.2.1.59
   7-methyl-3-hydroxy-octanoyl-ACP → 7-methyl-trans-oct-2-enoyl-ACP + Water  (cytosol)

46. 7mtoct2eACP[c][e]:nad[c]P+ oxidoreductase (A-specific), EC 1.3.1.10
   7-methyl-trans-oct-2-enoyl-ACP + proton + Nicotinamide adenine dinucleotide phosphate - reduced → 7-methyl-octanoyl-ACP + Nicotinamide adenine dinucleotide phosphate  (cytosol)
   Genes: g.2094.peg.977

47. 7-methyl-octanoyl-ACPmalonyl-[acyl-carrier-protein] C-acyltransferase (decarboxylating), EC 2.3.1.41
   7-methyl-octanoyl-ACP + proton + Malonyl-[acyl-carrier protein] → 9-methyl-3-oxo-decanoyl-ACP + acyl carrier protein + Carbon dioxide  (cytosol)
   Genes: (g.2094.peg.4206 or g.2094.peg.1171 or g.2094.peg.238) and (g.2094.peg.565)

48. 9-methyl-3-oxo-decanoyl-ACPNADP+ oxidoreductase, EC 1.1.1.100
   9-methyl-3-oxo-decanoyl-ACP + proton + Nicotinamide adenine dinucleotide phosphate - reduced ⇌ 9-methyl-3-hydroxy-decanoyl-ACP + Nicotinamide adenine dinucleotide phosphate  (cytosol)
   Genes: g.2094.peg.314 or g.2094.peg.1732 or g.2094.peg.4043

49. 9-methyl-3-hydroxy-decanoyl-ACP hydro-lyase, EC 4.2.1.59
   9-methyl-3-hydroxy-decanoyl-ACP → 9-methyl-trans-dec-2-enoyl-ACP + Water  (cytosol)

50. 9mtdec2eACP[c][e]:nad[c]P+ oxidoreductase (A-specific, EC 1.3.1.10
   9-methyl-trans-dec-2-enoyl-ACP + proton + Nicotinamide adenine dinucleotide phosphate - reduced → 9-methyl-decanoyl-ACP + Nicotinamide adenine dinucleotide phosphate  (cytosol)
   Genes: g.2094.peg.977

51. 9-methyl-decanoyl-ACPmalonyl-[acyl-carrier-protein] C-acyltransferase (decarboxylating), EC 2.3.1.41
   9-methyl-decanoyl-ACP + proton + Malonyl-[acyl-carrier protein] → 11-methyl-3-oxo-dodecanoyl-ACP + acyl carrier protein + Carbon dioxide  (cytosol)
   Genes: (g.2094.peg.238 or g.2094.peg.4206 or g.2094.peg.1171) and (g.2094.peg.565)

52. 11-methyl-3-oxo-dodecanoyl-ACPNADP+ oxidoreductase, EC 1.1.1.100
   11-methyl-3-oxo-dodecanoyl-ACP + proton + Nicotinamide adenine dinucleotide phosphate - reduced ⇌ 11-methyl-3-hydroxy-dodecanoyl-ACP + Nicotinamide adenine dinucleotide phosphate  (cytosol)
   Genes: g.2094.peg.314 or g.2094.peg.1732 or g.2094.peg.4043

53. 11-methyl-3-hydroxy-dodecanoyl-ACP hydro-lyase, EC 4.2.1.59
   11-methyl-3-hydroxy-dodecanoyl-ACP → 11-methyl-trans-dodec-2-enoyl-ACP + Water  (cytosol)

54. 11mtddec2eACP[c][e]:nad[c]P+ oxidoreductase (A-specific), EC 1.3.1.10
   11-methyl-trans-dodec-2-enoyl-ACP + proton + Nicotinamide adenine dinucleotide phosphate - reduced → 11-methyl-dodecanoyl-ACP + Nicotinamide adenine dinucleotide phosphate  (cytosol)
   Genes: g.2094.peg.977

55. 4-methyl-3-oxo-hexanoyl-ACPmalonyl-[acyl-carrier-protein] C-acyltransferase (decarboxylating), EC 2.3.1.41
   2-methylbutanoyl-ACP,2-methylbutyryl-ACP + proton + Malonyl-[acyl-carrier protein] → 4-methyl-3-oxo-hexanoyl-ACP + acyl carrier protein + Carbon dioxide  (cytosol)
   Genes: (g.2094.peg.565) and (g.2094.peg.238 or g.2094.peg.1171 or g.2094.peg.4206)

56. 4-methyl-3-oxo-hexanoyl-ACPNADP+ oxidoreductase, EC 1.1.1.100
   4-methyl-3-oxo-hexanoyl-ACP + proton + Nicotinamide adenine dinucleotide phosphate - reduced ⇌ 4-methyl-3-hydroxy-hexanoyl-ACP + Nicotinamide adenine dinucleotide phosphate  (cytosol)
   Genes: g.2094.peg.1732 or g.2094.peg.4043 or g.2094.peg.314

57. 4-methyl-3-hydroxy-hexanoyl-ACP hydro-lyase, EC 4.2.1.59
   4-methyl-3-hydroxy-hexanoyl-ACP → 4-methyl-trans-hex-2-enoyl-ACP + Water  (cytosol)

58. 4mthex2eACP[c][e]:nad[c]P+ oxidoreductase (A-specific), EC 1.3.1.10
   4-methyl-trans-hex-2-enoyl-ACP + proton + Nicotinamide adenine dinucleotide phosphate - reduced → 4-methyl-hexanoyl-ACP + Nicotinamide adenine dinucleotide phosphate  (cytosol)
   Genes: g.2094.peg.977

59. 4-methyl-hexanoyl-ACPmalonyl-[acyl-carrier-protein] C-acyltransferase (decarboxylating), EC 2.3.1.41
   4-methyl-hexanoyl-ACP + proton + Malonyl-[acyl-carrier protein] → 6-methyl-3-oxo-octanoyl-ACP + acyl carrier protein + Carbon dioxide  (cytosol)
   Genes: (g.2094.peg.565) and (g.2094.peg.238 or g.2094.peg.4206 or g.2094.peg.1171)

60. 6-methyl-3-oxo-octanoyl-ACPNADP+ oxidoreductase, EC 1.1.1.100
   6-methyl-3-oxo-octanoyl-ACP + proton + Nicotinamide adenine dinucleotide phosphate - reduced ⇌ 6-methyl-3-hydroxy-octanoyl-ACP + Nicotinamide adenine dinucleotide phosphate  (cytosol)
   Genes: g.2094.peg.1732 or g.2094.peg.4043 or g.2094.peg.314

61. 6-methyl-3-hydroxy-octanoyl-ACP hydro-lyase, EC 4.2.1.59
   6-methyl-3-hydroxy-octanoyl-ACP → 6-methyl-trans-oct-2-enoyl-ACP + Water  (cytosol)

62. 6mtoct2eACP[c][e]:nad[c]P+ oxidoreductase (A-specific), EC 1.3.1.10
   6-methyl-trans-oct-2-enoyl-ACP + proton + Nicotinamide adenine dinucleotide phosphate - reduced → 6-methyl-octanoyl-ACP + Nicotinamide adenine dinucleotide phosphate  (cytosol)
   Genes: g.2094.peg.977

63. 6-methyl-octanoyl-ACPmalonyl-[acyl-carrier-protein] C-acyltransferase (decarboxylating), EC 2.3.1.41
   6-methyl-octanoyl-ACP + proton + Malonyl-[acyl-carrier protein] → 8-methyl-3-oxo-decanoyl-ACP + acyl carrier protein + Carbon dioxide  (cytosol)
   Genes: (g.2094.peg.565) and (g.2094.peg.4206 or g.2094.peg.1171 or g.2094.peg.238)

64. 8-methyl-3-oxo-decanoyl-ACPNADP+ oxidoreductase, EC 1.1.1.100
   8-methyl-3-oxo-decanoyl-ACP + proton + Nicotinamide adenine dinucleotide phosphate - reduced ⇌ 8-methyl-3-hydroxy-decanoyl-ACP + Nicotinamide adenine dinucleotide phosphate  (cytosol)
   Genes: g.2094.peg.314 or g.2094.peg.1732 or g.2094.peg.4043

65. 8-methyl-3-hydroxy-decanoyl-ACP hydro-lyase, EC 4.2.1.59
   8-methyl-3-hydroxy-decanoyl-ACP → 8-methyl-trans-dec-2-enoyl-ACP + Water  (cytosol)

66. 8mtdec2eACP[c][e]:nad[c]P+ oxidoreductase (A-specific), EC 1.3.1.10
   8-methyl-trans-dec-2-enoyl-ACP + proton + Nicotinamide adenine dinucleotide phosphate - reduced → 8-methyl-decanoyl-ACP + Nicotinamide adenine dinucleotide phosphate  (cytosol)
   Genes: g.2094.peg.977

67. 8-methyl-decanoyl-ACPmalonyl-[acyl-carrier-protein] C-acyltransferase (decarboxylating), EC 2.3.1.41
   8-methyl-decanoyl-ACP + proton + Malonyl-[acyl-carrier protein] → 10-methyl-3-oxo-dodecanoyl-ACP + acyl carrier protein + Carbon dioxide  (cytosol)
   Genes: (g.2094.peg.565) and (g.2094.peg.4206 or g.2094.peg.1171 or g.2094.peg.238)

68. 10-methyl-3-oxo-dodecanoyl-ACPNADP+ oxidoreductase, EC 1.1.1.100
   10-methyl-3-oxo-dodecanoyl-ACP + proton + Nicotinamide adenine dinucleotide phosphate - reduced ⇌ 10-methyl-3-hydroxy-dodecanoyl-ACP + Nicotinamide adenine dinucleotide phosphate  (cytosol)
   Genes: g.2094.peg.4043 or g.2094.peg.1732 or g.2094.peg.314

69. 10-methyl-3-hydroxy-dodecanoyl-ACP hydro-lyase, EC 4.2.1.59
   10-methyl-3-hydroxy-dodecanoyl-ACP → 10-methyl-trans-dodec-2-enoyl-ACP + Water  (cytosol)

70. 10mtddec2eACP[c][e]:nad[c]P+ oxidoreductase (A-specific), EC 1.3.1.10
   10-methyl-trans-dodec-2-enoyl-ACP + proton + Nicotinamide adenine dinucleotide phosphate - reduced → 10-methyl-dodecanoyl-ACP + Nicotinamide adenine dinucleotide phosphate  (cytosol)
   Genes: g.2094.peg.977

71. 4-methyl-pentanoyl-ACPmalonyl-[acyl-carrier-protein] C-acyltransferase (decarboxylating), EC 2.3.1.41
   4-methyl-pentanoyl-ACP + proton + Malonyl-[acyl-carrier protein] → 6-methyl-3-oxo-heptanoyl-ACP + acyl carrier protein + Carbon dioxide  (cytosol)
   Genes: (g.2094.peg.565) and (g.2094.peg.238 or g.2094.peg.4206 or g.2094.peg.1171)

72. 6-methyl-3-oxo-heptanoyl-ACPNADP+ oxidoreductase, EC 1.1.1.100
   6-methyl-3-oxo-heptanoyl-ACP + proton + Nicotinamide adenine dinucleotide phosphate - reduced ⇌ 6-methyl-3-hydroxy-heptanoyl-ACP + Nicotinamide adenine dinucleotide phosphate  (cytosol)
   Genes: g.2094.peg.314 or g.2094.peg.1732 or g.2094.peg.4043

73. 3-oxoacyl-[acyl-carrier-protein] synthase (n-C6:0), EC 2.3.1.41
   Butyryl-ACP (n-C4:0ACP) + proton + Malonyl-[acyl-carrier protein] → 3-Oxohexanoyl-[acyl-carrier protein] + acyl carrier protein + Carbon dioxide  (cytosol)
   Genes: ((g.2094.peg.238 or g.2094.peg.1171 or g.2094.peg.4206) and (g.2094.peg.565)) or ((g.2094.peg.2164))

74. 3-oxoacyl-[acyl-carrier-protein] reductase (n-C6:0), EC 1.1.1.100
   3-Oxohexanoyl-[acyl-carrier protein] + proton + Nicotinamide adenine dinucleotide phosphate - reduced ⇌ (R)-3-Hydroxyhexanoyl-[acyl-carrier protein] + Nicotinamide adenine dinucleotide phosphate  (cytosol)
   Genes: g.2094.peg.1732 or g.2094.peg.4043 or g.2094.peg.314

75. 6-methyl-heptanoyl-ACPmalonyl-[acyl-carrier-protein] C-acyltransferase (decarboxylating), EC 2.3.1.41
   6-methyl-heptanoyl-ACP + proton + Malonyl-[acyl-carrier protein] → 8-methyl-3-oxo-nonanoyl-ACP + acyl carrier protein + Carbon dioxide  (cytosol)
   Genes: (g.2094.peg.565) and (g.2094.peg.238 or g.2094.peg.4206 or g.2094.peg.1171)

76. 8-methyl-3-oxo-nonanoyl-ACPNADP+ oxidoreductase, EC 1.1.1.100
   8-methyl-3-oxo-nonanoyl-ACP + proton + Nicotinamide adenine dinucleotide phosphate - reduced ⇌ 8-methyl-3-hydroxy-nonanoyl-ACP + Nicotinamide adenine dinucleotide phosphate  (cytosol)
   Genes: g.2094.peg.314 or g.2094.peg.4043 or g.2094.peg.1732

77. 3-oxoacyl-[acyl-carrier-protein] synthase (n-C8:0), EC 2.3.1.41
   proton + Hexanoyl-ACP (n-C6:0ACP) + Malonyl-[acyl-carrier protein] → 3-Oxooctanoyl-[acyl-carrier protein] + acyl carrier protein + Carbon dioxide  (cytosol)
   Genes: ((g.2094.peg.238 or g.2094.peg.1171 or g.2094.peg.4206) and (g.2094.peg.565)) or ((g.2094.peg.2164))

78. 3-oxoacyl-[acyl-carrier-protein] reductase (n-C8:0), EC 1.1.1.100
   3-Oxooctanoyl-[acyl-carrier protein] + proton + Nicotinamide adenine dinucleotide phosphate - reduced ⇌ (R)-3-Hydroxyoctanoyl-[acyl-carrier protein] + Nicotinamide adenine dinucleotide phosphate  (cytosol)
   Genes: g.2094.peg.1732 or g.2094.peg.4043 or g.2094.peg.314

79. 8-methyl-nonanoyl-ACPmalonyl-[acyl-carrier-protein] C-acyltransferase (decarboxylating), EC 2.3.1.41
   8-methyl-nonanoyl-ACP + proton + Malonyl-[acyl-carrier protein] → 10-methyl-3-oxo-undecanoyl-ACP + acyl carrier protein + Carbon dioxide  (cytosol)
   Genes: (g.2094.peg.238 or g.2094.peg.4206 or g.2094.peg.1171) and (g.2094.peg.565)

80. 10-methyl-3-oxo-undecanoyl-ACPNADP+ oxidoreductase, EC 1.1.1.100
   10-methyl-3-oxo-undecanoyl-ACP + proton + Nicotinamide adenine dinucleotide phosphate - reduced ⇌ 10-methyl-3-hydroxy-undecanoyl-ACP + Nicotinamide adenine dinucleotide phosphate  (cytosol)
   Genes: g.2094.peg.314 or g.2094.peg.1732 or g.2094.peg.4043

81. beta-ketoacyl-ACP synthase, EC 2.3.1.41
   Acetyl-ACP + proton + Malonyl-[acyl-carrier protein] → acyl carrier protein + Acetoacetyl-ACP + Carbon dioxide  (cytosol)
   Genes: ((g.2094.peg.238 or g.2094.peg.1171 or g.2094.peg.4206) and (g.2094.peg.565)) or ((g.2094.peg.2164))

82. 3-oxoacyl-[acyl-carrier-protein] reductase (n-C4:0), EC 1.1.1.100
   Acetoacetyl-ACP + proton + Nicotinamide adenine dinucleotide phosphate - reduced ⇌ (3R)-3-Hydroxyacyl-[acyl-carrier protein] + Nicotinamide adenine dinucleotide phosphate  (cytosol)
   Genes: g.2094.peg.314 or g.2094.peg.4043 or g.2094.peg.1732

83. 10mtundec2eACP[c][e]:nad[c]P+ oxidoreductase (A-specific), EC 1.3.1.10
   10-methyl-trans-undec-2-enoyl-ACP + proton + Nicotinamide adenine dinucleotide phosphate - reduced → 10-methyl-undecanoyl-ACP + Nicotinamide adenine dinucleotide phosphate  (cytosol)
   Genes: g.2094.peg.977

84. enoyl-[acyl-carrier-protein] reductase (NADPH) (n-C12:0), EC 1.3.1.10
   proton + Nicotinamide adenine dinucleotide phosphate - reduced + trans-Dodec-2-enoyl-[acyl-carrier protein] → Dodecanoyl-ACP (n-C12:0ACP) + Nicotinamide adenine dinucleotide phosphate  (cytosol)
   Genes: g.2094.peg.977

85. enoyl-[acyl-carrier-protein] reductase (NADH) (n-C12:1), EC 1.3.1.9
   proton + Nicotinamide adenine dinucleotide - reduced + trans-3-cis-5-dodecenoyl-[acyl-carrier protein] → cis-dodec-5-enoyl-[acyl-carrier protein] (n-C12:1) + Nicotinamide adenine dinucleotide  (cytosol)

86. 12mttritec2eACP[c][e]:nad[c]P+ oxidoreductase (A-specific), EC 1.3.1.10
   12-methyl-trans-tridec-2-enoyl-ACP + proton + Nicotinamide adenine dinucleotide phosphate - reduced → 12-methyl-tridecanoyl-ACP + Nicotinamide adenine dinucleotide phosphate  (cytosol)
   Genes: g.2094.peg.977

87. enoyl-[acyl-carrier-protein] reductase (NADPH) (n-C14:0), EC 1.3.1.10
   proton + Nicotinamide adenine dinucleotide phosphate - reduced + trans-Tetradec-2-enoyl-[acyl-carrier protein] → Myristoyl-ACP (n-C14:0ACP) + Nicotinamide adenine dinucleotide phosphate  (cytosol)
   Genes: g.2094.peg.977

88. 14mtpentdec2eACP[c][e]:nad[c]P+ oxidoreductase (A-specific), EC 1.3.1.10
   14-methyl-trans-pentadec-2-enoyl-ACP + proton + Nicotinamide adenine dinucleotide phosphate - reduced → 14-methyl-pentadecanoyl-ACP + Nicotinamide adenine dinucleotide phosphate  (cytosol)
   Genes: g.2094.peg.977

89. enoyl-[acyl-carrier-protein] reductase (NADPH) (n-C16:0), EC 1.3.1.10
   proton + Nicotinamide adenine dinucleotide phosphate - reduced + trans-Hexadec-2-enoyl-[acyl-carrier protein] → Nicotinamide adenine dinucleotide phosphate + Palmitoyl-ACP (n-C16:0ACP)  (cytosol)
   Genes: g.2094.peg.977

90. enoyl-[acyl-carrier-protein] reductase (NADPH) (n-C18:0), EC 1.3.1.10
   proton + Nicotinamide adenine dinucleotide phosphate - reduced + trans-octadec-2-enoyl-[acyl-carrier protein] → Nicotinamide adenine dinucleotide phosphate + Octadecanoyl-ACP (n-C18:0ACP)  (cytosol)
   Genes: g.2094.peg.977

91. enoyl-[acyl-carrier-protein] reductase (NADPH) (n-C4:0), EC 1.3.1.10
   But-2-enoyl-[acyl-carrier protein] + proton + Nicotinamide adenine dinucleotide phosphate - reduced → Butyryl-ACP (n-C4:0ACP) + Nicotinamide adenine dinucleotide phosphate  (cytosol)
   Genes: g.2094.peg.977

92. 4mtpent2eACP[c][e]:nad[c]P+ oxidoreductase (A-specific), EC 1.3.1.10
   4-methyl-trans-pent-2-enoyl-ACP + proton + Nicotinamide adenine dinucleotide phosphate - reduced → 4-methyl-pentanoyl-ACP + Nicotinamide adenine dinucleotide phosphate  (cytosol)
   Genes: g.2094.peg.977

93. enoyl-[acyl-carrier-protein] reductase (NADPH) (n-C6:0), EC 1.3.1.10
   proton + Nicotinamide adenine dinucleotide phosphate - reduced + trans-Hex-2-enoyl-[acyl-carrier protein] → Hexanoyl-ACP (n-C6:0ACP) + Nicotinamide adenine dinucleotide phosphate  (cytosol)
   Genes: g.2094.peg.977

94. 6mthept2eACP[c][e]:nad[c]P+ oxidoreductase (A-specific), EC 1.3.1.10
   6-methyl-trans-hept-2-enoyl-ACP + proton + Nicotinamide adenine dinucleotide phosphate - reduced → 6-methyl-heptanoyl-ACP + Nicotinamide adenine dinucleotide phosphate  (cytosol)
   Genes: g.2094.peg.977

95. enoyl-[acyl-carrier-protein] reductase (NADPH) (n-C8:0), EC 1.3.1.10
   proton + Nicotinamide adenine dinucleotide phosphate - reduced + trans-Oct-2-enoyl-[acyl-carrier protein] → Nicotinamide adenine dinucleotide phosphate + Octanoyl-ACP (n-C8:0ACP)  (cytosol)
   Genes: g.2094.peg.977

96. 8mtnon2eACP[c][e]:nad[c]P+ oxidoreductase (A-specific), EC 1.3.1.10
   8-methyl-trans-non-2-enoyl-ACP + proton + Nicotinamide adenine dinucleotide phosphate - reduced → 8-methyl-nonanoyl-ACP + Nicotinamide adenine dinucleotide phosphate  (cytosol)
   Genes: g.2094.peg.977

97. 3-hydroxyacyl-CoA dehydratase (3-hydroxyisobutyryl-CoA), EC 4.2.1.17
   2-Methylprop-2-enoyl-CoA + Water → (S)-3-Hydroxyisobutyryl-CoA  (cytosol)
   Genes: g.2094.peg.1258 or g.2094.peg.3533

98. 2-Methylprop-2-enoyl-CoA (2-Methylbut-2-enoyl-CoA), EC 4.2.1.17
   2-methylcrotonoyl-CoA(4-) + Water ⇌ (2S,3S)-3-hydroxy-2-methylbutanoyl-CoA(4-)  (cytosol)
   Genes: g.2094.peg.3533 or g.2094.peg.1258

99. 3-hydroxyacyl-CoA dehydrogenase (2-Methylacetoacetyl-CoA), EC 1.1.1.35
   (2S,3S)-3-hydroxy-2-methylbutanoyl-CoA(4-) + Nicotinamide adenine dinucleotide ⇌ 2-methylacetoacetyl-CoA(4-) + proton + Nicotinamide adenine dinucleotide - reduced  (cytosol)
   Genes: ((g.2094.peg.3533 or g.2094.peg.1258)) or ((g.2094.peg.1258 or g.2094.peg.3533))

100. fatty-acid--CoA ligase (tetradecanoate)
   ATP + Coenzyme A + tetradecanoate (n-C14:0) ⇌ AMP + Diphosphate + Tetradecanoyl-CoA (n-C14:0CoA)  (cytosol)
   Genes: g.2094.peg.4693 or g.2094.peg.1239

101. C160 Fatty Acid Activation, EC 6.2.1.3
   ATP + Coenzyme A + Hexadecanoate (n-C16:0) → AMP + Palmitoyl-CoA (n-C16:0CoA) + Diphosphate  (cytosol)
   Genes: g.2094.peg.1239 or g.2094.peg.4693

102. Fatty-Acid- Coenzyme A Ligase (Hexadecenoate)
   ATP + Coenzyme A + Hexadecenoate (n-C16:1) ⇌ AMP + Hexadecenoyl-CoA (n-C16:1CoA) + Diphosphate  (cytosol)
   Genes: g.2094.peg.1239 or g.2094.peg.4693

103. C180 Fatty Acid Activation, EC 6.2.1.3
   ATP + Coenzyme A + octadecanoate (n-C18:0) → AMP + Diphosphate + Stearoyl-CoA (n-C18:0CoA)  (cytosol)
   Genes: g.2094.peg.1239 or g.2094.peg.4693

104. C181 Fatty Acid Activation, EC 6.2.1.3
   ATP + Coenzyme A + octadecenoate (n-C18:1) → AMP + Octadecenoyl-CoA (n-C18:1CoA) + Diphosphate  (cytosol)
   Genes: g.2094.peg.4693 or g.2094.peg.1239

105. fatty-acid--CoA ligase (ANTEISO15), EC 6.2.1.3
   ATP + Coenzyme A + Fatty acid (Anteiso-C15:0) ⇌ fa4coa,Anteiso-C15:0 CoA Anteisopentadecanoyl-CoA + AMP + Diphosphate  (cytosol)
   Genes: g.2094.peg.1239 or g.2094.peg.4693

106. fatty-acid--CoA ligase (ANTEISO17), EC 6.2.1.3
   ATP + Coenzyme A + Fatty acid (Anteiso-C17:0) ⇌ fa12coa,Anteiso-C17:0 CoA Anteisoheptadecanoyl-CoA + AMP + Diphosphate  (cytosol)
   Genes: g.2094.peg.1239 or g.2094.peg.4693

107. fatty-acid--CoA ligase (ISO14), EC 6.2.1.3
   ATP + Coenzyme A + Fatty acid (Iso-C14:0) ⇌ AMP + fa1coa,Iso-C14:0 CoA Isotetradecanoyl-CoA + Diphosphate  (cytosol)
   Genes: g.2094.peg.1239 or g.2094.peg.4693

108. fatty-acid--CoA ligase (ISO15), EC 6.2.1.3
   ATP + Coenzyme A + Fatty acid (Iso-C15:0) ⇌ AMP + fa3coa,Iso-C15:0 CoA Isopentadecanoyl-CoA + Diphosphate  (cytosol)
   Genes: g.2094.peg.1239 or g.2094.peg.4693

109. fatty-acid--CoA ligase (ISO16), EC 6.2.1.3
   ATP + Coenzyme A + Fatty acid (iso-C16:0) ⇌ AMP + fa6coa,Iso-C16:0 CoA Isohexadecanoyl-CoA + Diphosphate  (cytosol)
   Genes: g.2094.peg.4693 or g.2094.peg.1239

110. fatty-acid--CoA ligase (ISO17), EC 6.2.1.3
   ATP + Coenzyme A + Fatty acid (Iso-C17:0) ⇌ AMP + fa11coa, Iso-C17:0 CoA Isoheptadecanoyl-CoA + Diphosphate  (cytosol)
   Genes: g.2094.peg.4693 or g.2094.peg.1239

111. 3-hydroxyacyl-CoA dehydrogenase (acetoacetyl-CoA), EC 1.1.1.35
   Acetoacetyl-CoA + proton + Nicotinamide adenine dinucleotide - reduced ⇌ (S)-3-hydroxybutanoyl-CoA(4-) + Nicotinamide adenine dinucleotide  (cytosol)
   Genes: ((g.2094.peg.1258 or g.2094.peg.3533)) or ((g.2094.peg.3533 or g.2094.peg.1258))

112. 3-hydroxyacyl-CoA dehydratase (3-hydroxybutanoyl-CoA), EC 4.2.1.17
   (S)-3-hydroxybutanoyl-CoA(4-) ⇌ crotonoyl-CoA(4-) + Water  (cytosol)
   Genes: g.2094.peg.3533 or g.2094.peg.1258

113. 3-hydroxyacyl-CoA dehydrogenase (3-oxohexanoyl-CoA), EC 1.1.1.35
   3-Oxohexanoyl-CoA + proton + Nicotinamide adenine dinucleotide - reduced ⇌ (S)-3-Hydroxyhexanoyl-CoA + Nicotinamide adenine dinucleotide  (cytosol)
   Genes: ((g.2094.peg.3533 or g.2094.peg.1258)) or ((g.2094.peg.3533 or g.2094.peg.1258))

114. 3-hydroxyacyl-CoA dehydrogenase (3-oxooctanoyl-CoA), EC 1.1.1.35
   3-Oxooctanoyl-CoA + proton + Nicotinamide adenine dinucleotide - reduced ⇌ (S)-3-Hydroxyoctanoyl-CoA + Nicotinamide adenine dinucleotide  (cytosol)
   Genes: ((g.2094.peg.3533 or g.2094.peg.1258)) or ((g.2094.peg.1258 or g.2094.peg.3533))

115. 3-hydroxyacyl-CoA dehydratase (3-hydroxyoctanoyl-CoA), EC 4.2.1.17
   (S)-3-Hydroxyoctanoyl-CoA ⇌ Water + trans-Oct-2-enoyl-CoA  (cytosol)
   Genes: g.2094.peg.3533 or g.2094.peg.1258

116. acyl-CoA dehydrogenase (octanoyl-CoA), reversed, EC 1.3.8.7, 1.3.8.8
   proton + Nicotinamide adenine dinucleotide - reduced + trans-Oct-2-enoyl-CoA → Nicotinamide adenine dinucleotide + Octanoyl-CoA (n-C8:0CoA)  (cytosol)
   Genes: g.2094.peg.2953

117. 3-hydroxyacyl-CoA dehydrogenase (3-oxodecanoyl-CoA), EC 1.1.1.35
   3-Oxodecanoyl-CoA + proton + Nicotinamide adenine dinucleotide - reduced ⇌ (S)-3-Hydroxydecanoyl-CoA + Nicotinamide adenine dinucleotide  (cytosol)
   Genes: ((g.2094.peg.1258 or g.2094.peg.3533)) or ((g.2094.peg.1258 or g.2094.peg.3533))

118. 3-hydroxyacyl-CoA dehydratase (3-hydroxydecanoyl-CoA), EC 4.2.1.17
   (S)-3-Hydroxydecanoyl-CoA ⇌ trans-Dec-2-enoyl-CoA + Water  (cytosol)
   Genes: g.2094.peg.3533 or g.2094.peg.1258

119. acyl-CoA dehydrogenase (decanoyl-CoA), reversed, EC 1.3.8.7, 1.3.8.8
   trans-Dec-2-enoyl-CoA + proton + Nicotinamide adenine dinucleotide - reduced → Decanoyl-CoA (n-C10:0CoA) + Nicotinamide adenine dinucleotide  (cytosol)
   Genes: g.2094.peg.2953

120. 3-hydroxyacyl-CoA dehydrogenase (3-oxododecanoyl-CoA), EC 1.1.1.35
   3-Oxododecanoyl-CoA + proton + Nicotinamide adenine dinucleotide - reduced ⇌ (S)-3-Hydroxydodecanoyl-CoA + Nicotinamide adenine dinucleotide  (cytosol)
   Genes: ((g.2094.peg.3533 or g.2094.peg.1258)) or ((g.2094.peg.3533 or g.2094.peg.1258))

121. 3-hydroxyacyl-CoA dehydratase (3-hydroxydodecanoyl-CoA), EC 4.2.1.17
   (S)-3-Hydroxydodecanoyl-CoA ⇌ trans-Dodec-2-enoyl-CoA + Water  (cytosol)
   Genes: g.2094.peg.3533 or g.2094.peg.1258

122. acyl-CoA dehydrogenase (dodecanoyl-CoA), reversed, EC 1.3.8.7, 1.3.8.8
   trans-Dodec-2-enoyl-CoA + proton + Nicotinamide adenine dinucleotide - reduced → Dodecanoyl-CoA (n-C12:0CoA) + Nicotinamide adenine dinucleotide  (cytosol)
   Genes: g.2094.peg.2953

123. 3-hydroxyacyl-CoA dehydrogenase (3-oxotetradecanoyl-CoA), EC 1.1.1.35
   3-Oxotetradecanoyl-CoA + proton + Nicotinamide adenine dinucleotide - reduced ⇌ (S)-3-Hydroxytetradecanoyl-CoA + Nicotinamide adenine dinucleotide  (cytosol)
   Genes: ((g.2094.peg.1258 or g.2094.peg.3533)) or ((g.2094.peg.3533 or g.2094.peg.1258))

124. 3-hydroxyacyl-CoA dehydratase (3-hydroxytetradecanoyl-CoA), EC 4.2.1.17
   (S)-3-Hydroxytetradecanoyl-CoA ⇌ Water + trans-Tetradec-2-enoyl-CoA  (cytosol)
   Genes: g.2094.peg.1258 or g.2094.peg.3533

125. acyl-CoA dehydrogenase (tetradecanoyl-CoA), reversed, EC 1.3.8.7, 1.3.8.8
   proton + Nicotinamide adenine dinucleotide - reduced + trans-Tetradec-2-enoyl-CoA → Nicotinamide adenine dinucleotide + Tetradecanoyl-CoA (n-C14:0CoA)  (cytosol)
   Genes: g.2094.peg.2953

126. 3-hydroxyacyl-CoA dehydrogenase (3-oxohexadecanoyl-CoA), EC 1.1.1.35
   3-oxopalmitoyl-CoA(4-) + proton + Nicotinamide adenine dinucleotide - reduced ⇌ (S)-3-Hydroxyhexadecanoyl-CoA + Nicotinamide adenine dinucleotide  (cytosol)
   Genes: ((g.2094.peg.3533 or g.2094.peg.1258)) or ((g.2094.peg.1258 or g.2094.peg.3533))

127. 3-hydroxyacyl-CoA dehydratase (3-hydroxyhexadecanoyl-CoA), EC 4.2.1.17
   (S)-3-Hydroxyhexadecanoyl-CoA ⇌ Water + trans-Hexadec-2-enoyl-CoA  (cytosol)
   Genes: g.2094.peg.1258 or g.2094.peg.3533

128. acyl-CoA dehydrogenase (hexadecanoyl-CoA), irreversible, EC 1.3.8.7, 1.3.8.8
   proton + trans-Hexadec-2-enoyl-CoA + Nicotinamide adenine dinucleotide - reduced → Nicotinamide adenine dinucleotide + Palmitoyl-CoA (n-C16:0CoA)  (cytosol)
   Genes: g.2094.peg.2953

129. 3-hydroxyadipyl-CoA dehydrogenase (NADH), EC 1.1.1.35
   (3S)-3-Hydroxyadipyl-CoA + Nicotinamide adenine dinucleotide → proton + Nicotinamide adenine dinucleotide - reduced + 3-Oxoadipyl-CoA  (cytosol)
   Genes: ((g.2094.peg.3533 or g.2094.peg.1258)) or ((g.2094.peg.3533 or g.2094.peg.1258))

Genes: g.2094.peg.314, g.2094.peg.4043, g.2094.peg.1732, g.2094.peg.565, g.2094.peg.4206, g.2094.peg.1171, g.2094.peg.238, g.2094.peg.2164, g.2094.peg.2953, g.2094.peg.977, g.2094.peg.3533, g.2094.peg.1258, g.2094.peg.4693, g.2094.peg.1239